# Cardiolipin Biosynthesis CL(18:2(9Z,12Z)/22:5(7Z,10Z,13Z,16Z,19Z)/22:5(4Z,7Z,10Z,13Z,16Z)/22:5(7Z,10Z,13Z,16Z,19Z)) (SMP0029523, PW030400)

Organism: Homo sapiens
Category: Metabolite Pathway / Metabolic

## Description
Cardiolipin (CL) is an important component of the inner mitochondrial membrane where it constitutes about 20% of the total lipid composition. It is essential for the optimal function of numerous enzymes that are involved in mitochondrial energy metabolism. (Wikipedia) Cardiolipin biosynthesis occurs mainly in the mitochondria, but there also exists an alternative synthesis route for CDP-diacylglycerol that takes place in the endoplasmic reticulum. This second route may supplement this pathway. All membrane-localized enzymes are coloured dark green in the image. First, dihydroxyacetone phosphate (or glycerone phosphate) from glycolysis is used by the cytosolic enzyme glycerol-3-phosphate dehydrogenase [NAD(+)] to synthesize sn-glycerol 3-phosphate. Second, the mitochondrial outer membrane enzyme glycerol-3-phosphate acyltransferase esterifies an acyl-group to the sn-1 position of sn-glycerol 3-phosphate to form 1-acyl-sn-glycerol 3-phosphate (lysophosphatidic acid or LPA). Third, the enzyme 1-acyl-sn-glycerol-3-phosphate acyltransferase converts LPA into phosphatidic acid (PA or 1,2-diacyl-sn-glycerol 3-phosphate) by esterifying an acyl-group to the sn-2 position of the glycerol backbone. PA is then transferred to the inner mitochondrial membrane to continue cardiolipin synthesis. Fourth, magnesium-dependent phosphatidate cytidylyltransferase catalyzes the conversion of PA into CDP-diacylglycerol. Fifth, CDP-diacylglycerol--glycerol-3-phosphate 3-phosphatidyltransferase synthesizes phosphatidylglycerophosphate (PGP). Sixth, phosphatidylglycerophosphatase and protein-tyrosine phosphatase dephosphorylates PGP to form phosphatidylglycerol (PG). Last, cardiolipin synthase catalyzes the synthesis of cardiolipin by transferring a phosphatidyl group from a second CDP-diacylglycerol to PG. It requires a divalent metal cation cofactor.

## Steps
1. NADH + Dihydroxyacetone phosphate + Hydrogen Ion => NAD + Glycerol 3-phosphate; catalysed by Glycerol-3-phosphate dehydrogenase [NAD(+)], cytoplasmic (GPD1)
2. Linoleoyl-CoA + Glycerol 3-phosphate => Coenzyme A + LPA(18:2(9Z,12Z)/0:0); catalysed by Glycerol-3-phosphate acyltransferase 1, mitochondrial (GPAM)
3. Clupanodonoyl-CoA + LPA(18:2(9Z,12Z)/0:0) => Coenzyme A + PA(18:2(9Z,12Z)/22:5(7Z,10Z,13Z,16Z,19Z)); catalysed by 1-acyl-sn-glycerol-3-phosphate acyltransferase epsilon (AGPAT5)
4. PA(18:2(9Z,12Z)/22:5(7Z,10Z,13Z,16Z,19Z)) + Cytidine triphosphate => CDP-DG(18:2(9Z,12Z)/22:5(7Z,10Z,13Z,16Z,19Z)) + Pyrophosphate; catalysed by Phosphatidate cytidylyltransferase 2 (CDS2); EC 2.7.7.41
5. CDP-DG(18:2(9Z,12Z)/22:5(7Z,10Z,13Z,16Z,19Z)) + Glycerol 3-phosphate => Cytidine monophosphate + PGP(18:2(9Z,12Z)/22:5(7Z,10Z,13Z,16Z,19Z)); catalysed by CDP-diacylglycerol--glycerol-3-phosphate 3-phosphatidyltransferase, mitochondrial (PGS1); EC 2.7.8.5
6. Water + PGP(18:2(9Z,12Z)/22:5(7Z,10Z,13Z,16Z,19Z)) => PG(18:2(9Z,12Z)/22:5(7Z,10Z,13Z,16Z,19Z)) + Phosphate; catalysed by Phosphatidylglycerophosphatase and protein-tyrosine phosphatase 1 (PTPMT1)
7. PG(18:2(9Z,12Z)/22:5(7Z,10Z,13Z,16Z,19Z)) + CDP-DG(22:5(4Z,7Z,10Z,13Z,16Z)/22:5(7Z,10Z,13Z,16Z,19Z)) => Cytidine monophosphate + CL(18:2(9Z,12Z)/22:5(7Z,10Z,13Z,16Z,19Z)/22:5(4Z,7Z,10Z,13Z,16Z)/22:5(7Z,10Z,13Z,16Z,19Z)); catalysed by Cardiolipin synthase (CRLS1)

## Linked pathways
Glycolysis via Dihydroxyacetone phosphate

## Proteins
Phosphatidate cytidylyltransferase 2 (CDS2, O95674); Cardiolipin synthase (CRLS1, Q9UJA2); CDP-diacylglycerol--glycerol-3-phosphate 3-phosphatidyltransferase, mitochondrial (PGS1, Q32NB8); Glycerol-3-phosphate acyltransferase 1, mitochondrial (GPAM, Q9HCL2); Glycerol-3-phosphate dehydrogenase [NAD(+)], cytoplasmic (GPD1, P21695); Phosphatidylglycerophosphatase and protein-tyrosine phosphatase 1 (PTPMT1, Q8WUK0); 1-acyl-sn-glycerol-3-phosphate acyltransferase epsilon (AGPAT5, Q9NUQ2)

## Metabolites
CDP-DG(18:2(9Z,12Z)/22:5(7Z,10Z,13Z,16Z,19Z)); CDP-DG(22:5(4Z,7Z,10Z,13Z,16Z)/22:5(7Z,10Z,13Z,16Z,19Z)); CL(18:2(9Z,12Z)/22:5(7Z,10Z,13Z,16Z,19Z)/22:5(4Z,7Z,10Z,13Z,16Z)/22:5(7Z,10Z,13Z,16Z,19Z)); Clupanodonoyl-CoA; Coenzyme A; Cytidine monophosphate; Cytidine triphosphate; Dihydroxyacetone phosphate; Glycerol 3-phosphate; Hydrogen Ion; LPA(18:2(9Z,12Z)/0:0); Linoleoyl-CoA; NAD; NADH; PA(18:2(9Z,12Z)/22:5(7Z,10Z,13Z,16Z,19Z)); PG(18:2(9Z,12Z)/22:5(7Z,10Z,13Z,16Z,19Z)); PGP(18:2(9Z,12Z)/22:5(7Z,10Z,13Z,16Z,19Z)); Phosphate; Pyrophosphate; Water

## References
PMID 16678169, PMID 21173190, PMID 22409430, PMID 18238778, PMID 16460752, PMID 24549054, PMID 7772607, PMID 14702039, PMID 17974005